380_genome (pavan-kumar-s/community_modelling): S-adenosyl-L-methionine salvage I
Organism: an organism or community that the file does not name
6 reactions and 4 genes.

reaction | equation | compartment | EC | gene rule | PMID
rxn00955_c0: S-(5-deoxy-D-ribos-5-yl)-L-homocysteine homocysteine-lyase | H2O + S-Ribosylhomocysteine <-> Homocysteine + D-Ribose | cytosol | 4.4.1.21, 3.13.1.2 | NODE_7_44828_44352 | -
rxn03052_c0: 5-Methyltetrahydropteroyltri-L-glutamate:L-homocysteine S-methyltransferase | Homocysteine + 5-Methyltetrahydropteroyltri-L-glutamate -> L-Methionine + Tetrahydropteroyltri-L-glutamate | cytosol | 2.1.1.14 | - | -
rxn00126_c0: ATP:L-methionine S-adenosyltransferase | H2O + ATP + L-Methionine -> PPi + Phosphate + H+ + S-Adenosyl-L-methionine | cytosol | 2.5.1.6, 2.4.2.13 | NODE_11_92773_93951 or NODE_7_203424_204578 | -
rxn16206_c0: 5-methyltetrahydropteroyltri-L-glutamate:L-selenohomocysteine Se-methyltransferase | 5-Methyltetrahydropteroyltri-L-glutamate + Selenohomocysteine <-> Tetrahydropteroyltri-L-glutamate + Selenomethionine | cytosol | 2.1.1.13 | NODE_7_330893_332509 | -
rxn03264_c0: ATP:L-selenomethione S-adenosyltransferase | H2O + ATP + Selenomethionine -> PPi + Phosphate + H+ + Se-Adenosylselenomethionine | cytosol | 2.5.1.6, 2.4.2.13 | NODE_11_92773_93951 or NODE_7_203424_204578 | -
rxn05958_c0: S-ribosylhomocysteine lyase | S-Ribosylhomocysteine <-> Homocysteine + 4-5-dihydroxy-2-3-pentanedione | cytosol | 4.4.1.21, 3.13.1.2 | NODE_7_44828_44352 | -

Genes: NODE_11_92773_93951, NODE_7_203424_204578, NODE_7_44828_44352, NODE_7_330893_332509